One subsystem of AGORA2 Eggerthella sp YY7918, a genome-scale metabolic model of Eggerthella sp YY7918, version 2.01: 16 reactions and 9 genes.

reaction | equation | compartment | EC | gene rule | PMID
1-deoxy-D-xylulose 5-phosphate synthase | Glyceraldehyde 3-phosphate + H+ + Pyruvate => CO2 + 1-deoxy-D-xylulose 5-phosphate | cytosol | 4.1.3.37 | 502558.4.535.peg or 502558.4.745.peg | -
1-deoxy-D-xylulose reductoisomerase, reversible | 1-deoxy-D-xylulose 5-phosphate + H+ + NADPH <=> 2-C-methyl-D-erythritol 4-phosphate + NADP+ | cytosol | 1.1.1.267 | 502558.6.peg.622 | -
2-C-methyl-D-erythritol 4-phosphate cytidylyltransferase | 2-C-methyl-D-erythritol 4-phosphate + CTP + H+ => 4-(cytidine 5-diphospho)-2-C-methyl-D-erythritol + Diphosphate | cytosol | 2.7.7.60 | 502558.6.peg.730 | -
4-(cytidine 5-diphospho)-2-C-methyl-D-erythritol kinase | 4-(cytidine 5-diphospho)-2-C-methyl-D-erythritol + ATP => 2-phospho-4-(cytidine 5-diphospho)-2-C-methyl-D-erythritol + ADP + H+ | cytosol | 2.7.1.148 | 502558.6.peg.2544 | -
2-C-methyl-D-erythritol 2,4-cyclodiphosphate synthase | 2-phospho-4-(cytidine 5-diphospho)-2-C-methyl-D-erythritol => 2-C-methyl-D-erythritol 2,4-cyclodiphosphate + CMP | cytosol | 4.6.1.12 | 502558.6.peg.732 | -
2C-methyl-D-erythritol 2,4 cyclodiphosphate dehydratase | 2-C-methyl-D-erythritol 2,4-cyclodiphosphate + NADH => 1-hydroxy-2-methyl-2-(E)-butenyl 4-diphosphate + H2O + NAD+ | cytosol | 1.17.7.1 | 502558.6.peg.634 | -
1-hydroxy-2-methyl-2-(E)-butenyl 4-diphosphate reductase (dmpp) | 1-hydroxy-2-methyl-2-(E)-butenyl 4-diphosphate + H+ + NADH => Dimethylallyl diphosphate + H2O + NAD+ | cytosol | 1.17.1.2 | 502558.6.peg.1675 | -
4-hydroxy-3-methylbut-2-enyl diphosphate reductase (NADP), reversible | 1-hydroxy-2-methyl-2-(E)-butenyl 4-diphosphate + H+ + NADPH <=> Dimethylallyl diphosphate + H2O + NADP+ | cytosol | 1.17.1.2 | 502558.6.peg.1675 | -
1-hydroxy-2-methyl-2-(E)-butenyl 4-diphosphate reductase (ipdp) | 1-hydroxy-2-methyl-2-(E)-butenyl 4-diphosphate + H+ + NADH => H2O + Isopentenyl diphosphate + NAD+ | cytosol | 1.17.1.2 | 502558.6.peg.1675 | -
all-trans-Heptaprenyltransferase | all-trans-Heptaprenyl diphosphate + Isopentenyl diphosphate => all-trans-Octaprenyl diphosphate + Diphosphate | cytosol | 2.5.1.90 | - | -
trans-hexaprenyltranstransferase | all-trans-Hexaprenyl diphosphate + Isopentenyl diphosphate => all-trans-Heptaprenyl diphosphate + Diphosphate | cytosol | 2.5.1.30 | - | -
Hexaprenyl-pyrophosphate-synthase | Farnesyl diphosphate + 3 Isopentenyl diphosphate => all-trans-Hexaprenyl diphosphate + 3 Diphosphate | cytosol | 2.5.1.83 | - | -
isopentenyl-diphosphateNAD(P)+ oxidoreductase | 1-hydroxy-2-methyl-2-(E)-butenyl 4-diphosphate + H+ + NADPH => H2O + Isopentenyl diphosphate + NADP+ | cytosol | 1.17.1.2 | 502558.6.peg.1675 | -
geranylgeranyltransferase | 2 2-trans,6-trans,10-trans-geranylgeranyl diphosphate(3-) <=> Prephytoene diphosphate + Diphosphate | cytosol | 2.5.1.32 | 502558.6.peg.379 | -
geranylgeranyltransferase | Prephytoene diphosphate <=> Phytoene + Diphosphate | cytosol | 2.5.1.32 | 502558.6.peg.379 | -
geranylgeranyltransferase | Prephytoene diphosphate <=> 15-cis-Phytoene + Diphosphate | cytosol | 2.5.1.32 | 502558.6.peg.379 | -

Genes: 502558.6.peg.2544, 502558.6.peg.1675, 502558.6.peg.622, 502558.4.535.peg, 502558.4.745.peg, 502558.6.peg.379, 502558.6.peg.634, 502558.6.peg.732, 502558.6.peg.730

Subsystem: Terpenoid backbone biosynthesis